One subsystem of AGORA2 Escherichia coli EPECa12, a genome-scale metabolic model of Escherichia coli EPECa12, version 2.01: 29 reactions and 30 genes.

1. 4-amino-4-deoxychorismate synthase, EC 2.6.1.85
   chorismate + L-glutamine -> 4-amino-4-deoxychorismate + L-glutamate  (cytosol)
   Genes: 670896.3.2101_22.peg or 670896.3.3864_21.peg

2. 4-aminobenzoate synthase, EC 4.1.3.38
   4-amino-4-deoxychorismate -> 4-Aminobenzoate + H+ + Pyruvate  (cytosol)
   Genes: 670896.3.1195.peg

3. dihydropteroate synthase, EC 2.5.1.15
   2-Amino-4-hydroxy-6-hydroxymethyl-7,8-dihydropteridine + 4-Aminobenzoate -> Dihydropteroate + H2O  (cytosol)
   Genes: (WP_000764730.1 or BD53_RS07030) or WP_000445231.1

4. dihydrofolate synthase, EC 6.3.2.12
   ATP + Dihydropteroate + L-glutamate -> ADP + 7,8-Dihydrofolate + H+ + phosphate  (cytosol)
   Genes: 670896.3.2658_11_19.peg

5. dihydrofolate reductase, EC 1.5.1.3
   7,8-Dihydrofolate + NADP+ <-> Folate + NADPH  (cytosol)
   Genes: BD53_RS15035 or (BD53_RS23010 or WP_000624375.1)

6. Dihydrofolate Reductase, EC 1.5.1.3
   7,8-Dihydrofolate + H+ + NADPH <-> NADP+ + 5,6,7,8-Tetrahydrofolate  (cytosol)
   Genes: 670896.3.34_12.peg or 670896.3.35_12.peg

7. 5-Formyltetrahydrofolate:L-glutamate N-formiminotransferase
   5-formyltetrahydrofolate(2-) + L-glutamate <-> H+ + N-Formyl-L-glutamate + 5,6,7,8-Tetrahydrofolate  (cytosol)
   Genes: WP_000004454.1 or BD53_RS06540

8. TetrahydrofolateL-glutamate gamma-ligase (ADP-forming), EC 6.3.2.17
   ATP + L-glutamate + 5,6,7,8-Tetrahydrofolate -> ADP + H+ + phosphate + Tetrahydrofolyl-[Glu](2)  (cytosol)
   Genes: 670896.3.2658_11_19.peg

9. Glutamate formiminotransferase (EC 2.1.2.5) @ Glutamate formyltransferase
   5-Formiminotetrahydrofolate + L-glutamate <-> N-Formimidoyl-L-glutamate + H+ + 5,6,7,8-Tetrahydrofolate  (cytosol)
   Genes: BD53_RS06540 or WP_000004454.1

10. Glycine Cleavage System, EC 2.1.2.10
   Glycine + NAD+ + 5,6,7,8-Tetrahydrofolate -> CO2 + 5,10-Methylenetetrahydrofolate + NADH + Ammonium  (cytosol)
   Genes: BD53_RS10815 or WP_001028614.1

11. methylenetetrahydrofolate reductase NADPH2, EC 1.5.1.20
   5-Methyltetrahydrofolate + NADP+ <-> 2 H+ + 5,10-Methylenetetrahydrofolate + NADPH  (cytosol)
   Genes: BD53_RS03105 or WP_000007523.1

12. Methylenetetrahydrofolate Dehydrogenase (NADP), EC 1.5.1.5
   5,10-Methylenetetrahydrofolate + NADP+ <-> 5,10-Methenyltetrahydrofolate + NADPH  (cytosol)
   Genes: BD53_RS20855 and BD53_RS20855

13. aminomethyltransferase
   5-formyltetrahydrofolate(2-) + H+ <-> H2O + 5,10-Methenyltetrahydrofolate  (cytosol)
   Genes: WP_001028614.1 or BD53_RS10815

14. Methenyltetrahydrofolate Cyclohydrolase, EC 3.5.4.9
   H2O + 5,10-Methenyltetrahydrofolate <-> 10-Formyltetrahydrofolate + H+  (cytosol)
   Genes: BD53_RS20855 and BD53_RS20855

15. Folylpolyglutamate Synthetase (10Fthf), EC 6.3.2.17
   10-Formyltetrahydrofolate + ATP + 4 L-glutamate -> 10-formyltetrahydrofolate-[Glu](5) + ADP + 3 H2O + H+ + phosphate  (cytosol)
   Genes: BD53_RS11605 and BD53_RS11605

16. formyltetrahydrofolate deformylase, EC 3.5.1.10
   10-Formyltetrahydrofolate + H2O -> Formate + H+ + 5,6,7,8-Tetrahydrofolate  (cytosol)
   Genes: WP_000555849.1 or BD53_RS16830

17. rxn03005
   N2-Formyl-N1-(5-phospho-D-ribosyl)glycinamide + 2 H+ + 5,6,7,8-Tetrahydrofolate <-> N1-(5-Phospho-D-ribosyl)glycinamide + H2O + 5,10-Methenyltetrahydrofolate  (cytosol)
   Genes: BD53_RS10815 or WP_001028614.1

18. dihydropteroate synthase, EC 2.5.1.15
   2-Amino-4-hydroxy-6-hydroxymethyl-7,8-dihydropteridine diphosphate + 4-Aminobenzoate -> Dihydropteroate + Diphosphate  (cytosol)
   Genes: 670896.3.3692.peg or 670896.3.5218.peg

19. alkaline phosphatase (Dihydroneopterin), EC 3.1.3.1
   7,8-dihydroneopterin 3-triphosphate(4-) + 3 H2O -> Dihydroneopterin + 2 H+ + 3 phosphate  (cytosol)

20. dihydroneopterin aldolase, EC 4.1.2.25
   Dihydroneopterin -> 2-Amino-4-hydroxy-6-hydroxymethyl-7,8-dihydropteridine + glycolaldehyde  (cytosol)
   Genes: 670896.3.3561_7.peg

21. 2-amino-4-hydroxy-6-hydroxymethyldihydropteridine diphosphokinase, EC 2.7.6.3
   2-Amino-4-hydroxy-6-hydroxymethyl-7,8-dihydropteridine + ATP -> 2-Amino-4-hydroxy-6-hydroxymethyl-7,8-dihydropteridine diphosphate + AMP + H+  (cytosol)
   Genes: 670896.3.133.peg

22. Meso-diaminopimelate D-dehydrogenase, EC 1.4.1.16
   meso-2,6-Diaminoheptanedioate + H2O + NADP+ <-> H+ + L-2-Amino-6-oxopimelate + NADPH + Ammonium  (cytosol)
   Genes: 670896.3.3195.peg

23. Dihydroneopterin triphosphate pyrophosphatase, EC 3.6.1.-
   7,8-dihydroneopterin 3-triphosphate(4-) + H2O -> Dihydroneopterin monophosphate + H+ + Diphosphate  (cytosol)

24. Dihydroneopterin monophosphate dephosphorylase, EC 3.6.1.-
   Dihydroneopterin monophosphate + H2O -> Dihydroneopterin + phosphate  (cytosol)

25. 5-Formethyltetrahydrofolate Cyclo-Ligase, EC 6.3.3.2
   5-formyltetrahydrofolate(2-) + ATP -> ADP + 5,10-Methenyltetrahydrofolate + phosphate  (cytosol)
   Genes: WP_000192748.1 or BD53_RS08660

26. GTP 7, 8-8, 9-Dihydrolase, EC 3.5.4.16
   GTP + H2O -> Formamidopyrimidine nucleoside triphosphate  (cytosol)
   Genes: BD53_RS12410

27. Formamidopyrimidine Nucleoside Triphosphate 7, 8-8, 9-Dihydrolase, EC 3.5.4.16
   Formamidopyrimidine nucleoside triphosphate + H2O -> 2,5-Diaminopyrimidine nucleoside triphosphate + Formate + H+  (cytosol)
   Genes: BD53_RS12410

28. GTP 7, 8-8, 9-Dihydrolase, EC 3.5.4.16
   2,5-Diaminopyrimidine nucleoside triphosphate -> 2,5-Diamino-6-(5-triphosphoryl-3,4-trihydroxy-2-oxopentyl)- amino-4-oxopyrimidine  (cytosol)
   Genes: BD53_RS12410

29. 2-Amino-4-Hydroxy-6- (Erythro-1, 2, 3-Trihydroxypropyl) Dihydropteridine Triphosphate 7, 8-8, 9-Dihydrolase, EC 3.5.4.16
   7,8-dihydroneopterin 3-triphosphate(4-) + H2O -> 2,5-Diamino-6-(5-triphosphoryl-3,4-trihydroxy-2-oxopentyl)- amino-4-oxopyrimidine  (cytosol)
   Genes: BD53_RS12410

Genes: WP_000004454.1, BD53_RS06540, 670896.3.1195.peg, 670896.3.2101_22.peg, 670896.3.3864_21.peg, 670896.3.3195.peg, BD53_RS15035, BD53_RS23010, WP_000624375.1, 670896.3.34_12.peg, 670896.3.35_12.peg, 670896.3.2658_11_19.peg, 670896.3.3561_7.peg, WP_000764730.1, BD53_RS07030, WP_000445231.1, 670896.3.3692.peg, 670896.3.5218.peg, WP_001028614.1, BD53_RS10815, BD53_RS11605, WP_000192748.1, BD53_RS08660, WP_000555849.1, BD53_RS16830, 670896.3.133.peg, BD53_RS03105, WP_000007523.1, BD53_RS20855, BD53_RS12410

Subsystem: Folate metabolism